nucleoside and nucleotide degradation (archaea) in an organism or community that the file does not name
Subsystem of Generated by homology with MetaCyc database (JunGeng/Microbiota-D3), a genome-scale metabolic model of an organism or community that the file does not name. It holds 3 reactions and 2 genes.

1. guanosine phosphorylase (RXN0-5199), EC 2.4.2.15, 2.4.2.1
   guanosine + phosphate <-> guanine + alpha-D-ribose-1-phosphate  (system)
   Genes: WP_012739200.1

2. adenosine phosphorylase (ADENPHOSPHOR-RXN), EC 2.4.2.1
   adenosine + phosphate <-> adenine + alpha-D-ribose-1-phosphate  (system)
   Genes: WP_012739200.1

3. uridine phosphorylase (URPHOS-RXN), EC 2.4.2.2, 2.4.2.3
   phosphate + uridine <-> alpha-D-ribose-1-phosphate + uracil  (system)
   Genes: WP_012739347.1

Genes: WP_012739200.1, WP_012739347.1